A KEGG organism pathway
Organism: Methanosarcina sp. MTP4 (Prokaryotes > Archaea > Methanobacteriota > Methanosarcina)
Genes are placed on KEGG's reference pathway by orthology. The organism may not use every step.

Reaction sequence 1
1) Acetyl-CoA <=> Acetyl phosphate. Acetyl-CoA + Orthophosphate <=> CoA + Acetyl phosphate (R00230, EC 2.3.1.8). Catalysed by phosphate acetyltransferase: MSMTP_2412.
2) Acetyl phosphate <=> Acetate. ATP + Acetate <=> ADP + Acetyl phosphate (R00315, EC 2.7.2.1). Catalysed by acetate kinase: MSMTP_2411.

Reaction sequence 2 (genes listed for only part of it)
1) Acetyl-CoA => Pyruvate. 2 Reduced ferredoxin + Acetyl-CoA + CO2 + 2 H+ <=> 2 Oxidized ferredoxin + Pyruvate + CoA (R01196, EC 1.2.7.1, 1.2.7.11). Catalysed by pyruvate ferredoxin oxidoreductase alpha subunit: MSMTP_3219; pyruvate ferredoxin oxidoreductase beta subunit: MSMTP_3220; pyruvate ferredoxin oxidoreductase delta subunit: MSMTP_3218; pyruvate ferredoxin oxidoreductase gamma subunit: MSMTP_3217; 2-oxoglutarate/2-oxoacid ferredoxin oxidoreductase subunit alpha: MSMTP_2270; 2-oxoglutarate/2-oxoacid ferredoxin oxidoreductase subunit beta: MSMTP_2271.
2) Pyruvate => Phosphoenolpyruvate. ATP + Pyruvate + H2O <=> AMP + Phosphoenolpyruvate + Orthophosphate (R00199, EC 2.7.9.2). Catalysed by pyruvate, water dikinase: MSMTP_1307. Alternatively: ATP + Pyruvate + Orthophosphate <=> AMP + Phosphoenolpyruvate + Diphosphate (R00206, EC 2.7.9.1). Catalysed by pyruvate, orthophosphate dikinase: MSMTP_2862.
3) Phosphoenolpyruvate => Oxaloacetate. Reaction R00345. No gene is listed for this step.
* Alternative to steps 2-3: Pyruvate => Oxaloacetate. ATP + Pyruvate + HCO3- <=> ADP + Orthophosphate + Oxaloacetate (R00344, EC 6.4.1.1). Catalysed by pyruvate carboxylase subunit A: MSMTP_2747; pyruvate carboxylase subunit B: MSMTP_2748.
4) Oxaloacetate => (S)-Malate. (S)-Malate + NAD+ <=> Oxaloacetate + NADH + H+ (R00342, EC 1.1.1.37). Catalysed by malate dehydrogenase: MSMTP_2623.
5) (S)-Malate <=> Fumarate. (S)-Malate <=> Fumarate + H2O (R01082, EC 4.2.1.2). Catalysed by fumarate hydratase subunit alpha: MSMTP_1766; fumarate hydratase subunit beta: MSMTP_1767; fumarate hydratase, class II: MSMTP_2145.
6) Fumarate <=> Succinate. Quinone + Succinate <=> Hydroquinone + Fumarate (R02164, EC 1.3.5.1). Catalysed by succinate dehydrogenase flavoprotein subunit: MSMTP_2147; succinate dehydrogenase iron-sulfur subunit: MSMTP_2146.
7) Succinate => Succinyl-CoA. Reaction R00405. No gene is listed for this step.
8) Succinyl-CoA => 2-Oxoglutarate. 2 Reduced ferredoxin + Succinyl-CoA + CO2 + 2 H+ <=> 2 Oxidized ferredoxin + 2-Oxoglutarate + CoA (R01197, EC 1.2.7.11, 1.2.7.3). Catalysed by 2-oxoglutarate/2-oxoacid ferredoxin oxidoreductase subunit alpha: MSMTP_2270; 2-oxoglutarate/2-oxoacid ferredoxin oxidoreductase subunit beta: MSMTP_2271.
9) 2-Oxoglutarate => Isocitrate. Reaction R00267. No gene is listed for this step.
10) Isocitrate => cis-Aconitate. Isocitrate <=> cis-Aconitate + H2O (R01900, EC 4.2.1.3). Catalysed by aconitate hydratase: MSMTP_3037.
11) cis-Aconitate => Citrate. Citrate <=> cis-Aconitate + H2O (R01325, EC 4.2.1.3). Catalysed by aconitate hydratase: MSMTP_3037.
12) Citrate => (3S)-Citryl-CoA. Reaction R01322. No gene is listed for this step.
13) (3S)-Citryl-CoA => Oxaloacetate + Acetyl-CoA. Reaction R00354. No gene is listed for this step.

Further reactions
* Acetoacetyl-CoA => Acetyl-CoA. 2 Acetyl-CoA <=> CoA + Acetoacetyl-CoA (R00238, EC 2.3.1.9). Catalysed by acetyl-CoA C-acetyltransferase: MSMTP_0480.
* CO2 => CO. CO + H2O + 2 Oxidized ferredoxin <=> CO2 + 2 Reduced ferredoxin + 2 H+ (R07157, EC 1.2.7.4). Catalysed by anaerobic carbon-monoxide dehydrogenase iron sulfur subunit: MSMTP_1178; anaerobic carbon-monoxide dehydrogenase catalytic subunit: MSMTP_0809, MSMTP_1179.
* 10-Formyltetrahydrofolate => 5,10-Methenyltetrahydrofolate. 5,10-Methenyltetrahydrofolate + H2O <=> 10-Formyltetrahydrofolate + H+ (R01655, EC 3.5.4.9). Catalysed by methylenetetrahydrofolate dehydrogenase (NADP+) / methenyltetrahydrofolate cyclohydrolase: MSMTP_2359.
* 5,10-Methenyltetrahydrofolate => 5,10-Methylenetetrahydrofolate. 5,10-Methylenetetrahydrofolate + NADP+ <=> 5,10-Methenyltetrahydrofolate + NADPH (R01220, EC 1.5.1.5). Catalysed by methylenetetrahydrofolate dehydrogenase (NADP+) / methenyltetrahydrofolate cyclohydrolase: MSMTP_2359.
* 5,10-Methylenetetrahydrofolate => 5-Methyltetrahydrofolate. 5-Methyltetrahydrofolate + NAD+ <=> 5,10-Methylenetetrahydrofolate + NADH + H+ (R07168, EC 1.5.1.54). Catalysed by methylenetetrahydrofolate reductase (NADH): MSMTP_2356.
* CO + 5-Methyltetrahydrofolate => Acetyl-CoA + Tetrahydrofolate. Tetrahydrofolate + Acetyl-CoA <=> 5-Methyltetrahydrofolate + CoA + CO (R10243, EC 2.1.1.258, 2.3.1.169). Catalysed by acetyl-CoA decarbonylase/synthase, CODH/ACS complex subunit delta: MSMTP_0683, MSMTP_0691; acetyl-CoA decarbonylase/synthase, CODH/ACS complex subunit gamma: MSMTP_0682, MSMTP_0690.
* Fumarate <=> Succinate. Fumarate + Coenzyme M + Coenzyme B <=> Succinate + Coenzyme M 7-mercaptoheptanoylthreonine-phosphate heterodisulfide (R10660, EC 1.3.4.1). Catalysed by fumarate reductase (CoM/CoB) subunit B: MSMTP_0027.
* Acetate => Acetyl-CoA. ATP + Acetate + CoA <=> AMP + Diphosphate + Acetyl-CoA (R00235, EC 6.2.1.1). Catalysed by acetyl-CoA synthetase: MSMTP_1759.

Compounds on the reference map, across all species
CO2; Pyruvate; Acetyl-CoA; 2-Oxoglutarate; Acetate; Oxaloacetate; Succinate; Glyoxylate; Formate; Phosphoenolpyruvate; Malonyl-CoA; Succinyl-CoA; Propanoyl-CoA; Tetrahydrofolate; Fumarate; 5,10-Methylenetetrahydrofolate; (S)-Malate; Citrate; 3-Oxopropanoate; Acetyl phosphate; Succinate semialdehyde; 10-Formyltetrahydrofolate; CO; HCO3-; Isocitrate; Acetoacetyl-CoA; cis-Aconitate; 5-Methyltetrahydrofolate; 5,10-Methenyltetrahydrofolate; (3S)-Citryl-CoA; (S)-Methylmalonyl-CoA; Crotonoyl-CoA; Propenoyl-CoA; 4-Hydroxybutanoic acid; (3S)-Citramalyl-CoA; 3-Hydroxypropanoate; (S)-3-Hydroxybutanoyl-CoA; (R)-Methylmalonyl-CoA; L-Malyl-CoA; 3-Hydroxypropionyl-CoA; L-erythro-3-Methylmalyl-CoA; 2-Methylfumaryl-CoA; 4-Hydroxybutyryl-CoA; 3-Methylfumaryl-CoA

The pathway described above: Carbon fixation pathways in prokaryotes - Methanosarcina sp. MTP4
KEGG pathway metm00720
Class: Metabolism > Energy metabolism

Carbon fixation is an important pathway for autotrophs living in various environments. Plants and cyanobacteria fix CO2 as organic compounds using solar energy mainly by the reductive pentose phosphate cycle (also called Calvin cycle, Calvin-Benson cycle, or Calvin-Benson-Bassham cycle). There are, at least, five additional carbon fixation pathways known to exist in autotrophic bacteria and archaea, which differ in reducing compounds, energy source, and oxygen sensitivity of enzymes. (i) The reductive citric acid cycle (Arnon-Buchanan cycle) is found in microaerophiles and anaerobes, such as green sulfur bacteria. In one complete turn of this cycle, four molecules of CO2 are fixed by the enzymes that are sensitive to oxygen, resulting in the production of one molecule of oxaloacetate, which is itself an intermediate of the cycle. (ii) The reductive acetyl-CoA pathway (Wood-Ljungdahl pathway) is found in strictly anaerobic bacteria and archaea (Proteobacteria, Planctomycetes, Spirochaetes, and Euryarchaeota), some of which are methane-forming. A bifunctional enzyme, carbon monoxide dehydrogenase/acetyl-CoA synthase, catalyzes the reactions from CO2 to CO and from CO2 to a methyl group, and then to generate acetyl-CoA. (iii) The 3-hydroxypropionate bicycle is found in some green non-sulphur bacteria of the family Chloroflexaceae. In one complete turn of this bicycle, three molecules of bicarbonate are converted into one molecule of pyruvate. In addition, this bicycle provides the secondary benefit of useful intermediates for biosynthesis: acetyl-CoA, glyoxylate, and succinyl-CoA. (iv) The hydroxypropionate-hydroxybutyrate cycle is found in aerobic Crenarchaeota, Acidianus, Metallosphaera, and Sulfolobales. Some of the intermediates and the carboxylation reactions are the same as in the 3-hydroxypropionate bicycle. One complete turn of this cycle generates two molecules of acetyl-CoA, one of which is reutilized in the the cycle and the other is removed for cell material biosynthesis. (v) The dicarboxylate-hydroxybutyrate cycle was named after its intermediates: succinate (a kind of dicarboxylate) and hydroxybutyrate. This cycle has been found only in Ignicoccus hospitals, a strictly anaerobic hyperthermophilic archaea. Recent genome study suggests that this cycle may exist in Desulfurococcales (to which Ignicoccus belongs) and Thermoproteales (a taxon close to the origin of archaea). The first half of the cycle, from acetyl-CoA to succinate-CoA, corresponds to the reductive citric acid cycle and the latter half of the cycle, from succinate-CoA to two molecules of acetyl-CoA, corresponds to the hydroxypropionate-hydroxybutyrate cycle.

Modules complete in this genome
* Phosphate acetyltransferase-acetate kinase pathway, acetyl-CoA => acetate (M00579)

Related pathways
* Carbon fixation by Calvin cycle
